Vitamin B2 metabolism in Escherichia coli KTE212
Subsystem of AGORA2 Escherichia coli KTE212, a genome-scale metabolic model of Escherichia coli KTE212, version 2.01. It holds 16 reactions and 20 genes.

1. 3,4-Dihydroxy-2-butanone-4-phosphate synthase (DB4PS), EC 4.1.99.12
   D-ribulose 5-phosphate(2-) -> 3,4-dihydroxy-2-butanone 4-phosphate + Formate + H+  (cytosol)
   Genes: 1181758.3.3353_6.peg

2. riboflavin synthase (RBFSa), EC 2.5.1.9
   4-(1-D-Ribitylamino)-5-aminouracil + 3,4-dihydroxy-2-butanone 4-phosphate -> 6,7-Dimethyl-8-(1-D-ribityl)lumazine + 2 H2O + phosphate  (cytosol)
   Genes: 1181758.3.613_8.peg

3. riboflavin synthase (RBFSb), EC 2.5.1.9
   2 6,7-Dimethyl-8-(1-D-ribityl)lumazine -> 4-(1-D-Ribitylamino)-5-aminouracil + Riboflavin  (cytosol)
   Genes: 1181758.3.1902_10.peg

4. CTP:riboflavin 5-phosphotransferase (RBF5PT)
   CTP + Riboflavin <-> CDP + FMN + H+  (cytosol)
   Genes: WP_001300387.1

5. Acid Phosphatase (FMN) (ACP1_FMN_), EC 3.1.3.2
   FMN + H2O -> phosphate + Riboflavin  (cytosol)
   Genes: WP_000985541.1

6. Riboflavin Kinase (RBFK), EC 2.7.1.26
   ATP + Riboflavin -> ADP + FMN + H+  (cytosol)
   Genes: 1181758.3.134_17_19.peg

7. FMN Adenylyltransferase (FMNAT), EC 2.7.7.2
   ATP + FMN + H+ -> FAD + Diphosphate  (cytosol)
   Genes: 1181758.3.134_17_19.peg

8. FMN reductase (FMNRx), EC 1.5.1.29
   FMN + H+ + NADH -> Reduced FMN + NAD+  (cytosol)
   Genes: WP_001028083.1 or A15Y_RS16870

9. diaminohydroxyphosphoribosylaminopryrimidine deaminase (25drapp) (DHPPDA2), EC 3.5.4.26
   2,5-Diamino-6-(ribosylamino)-4-(3H)-pyrimidinone 5-phosphate + H2O + H+ -> 5-Amino-6-(5-phosphoribosylamino)uracil + Ammonium  (cytosol)
   Genes: 1181758.3.612_2_5.peg

10. 5-amino-6-(5-phosphoribosylamino)uracil reductase (APRAUR), EC 1.1.1.193
   5-Amino-6-(5-phosphoribosylamino)uracil + H+ + NADPH -> 5-Amino-6-(5-phosphoribitylamino)uracil + NADP+  (cytosol)
   Genes: 1181758.3.612_2_5.peg

11. pyrimidine phosphatase (PMDPHT), EC 3.1.3.-
   5-Amino-6-(5-phosphoribitylamino)uracil + H2O -> 4-(1-D-Ribitylamino)-5-aminouracil + phosphate  (cytosol)
   Genes: WP_001299673.1

12. Ferroxidase (FERO), EC 1.16.3.1
   4 Fe2+ + 4 H+ + O2 -> 4 Fe3+ + 2 H2O  (cytosol)
   Genes: A15Y_RS17490

13. GTP cyclohydrolase II (GTPCII), EC 3.5.4.25
   GTP + 3 H2O -> 2,5-Diamino-6-hydroxy-4-(5-phosphoribosylamino)-pyrimidine + Formate + 2 H+ + Diphosphate  (cytosol)
   Genes: 1181758.3.1473.peg

14. diaminohydroxyphosphoribosylaminopyrimidine deaminase (DHPPDA), EC 3.5.4.26
   2,5-Diamino-6-hydroxy-4-(5-phosphoribosylamino)-pyrimidine + H2O + H+ -> 5-Amino-6-(5-phosphoribosylamino)uracil + Ammonium  (cytosol)
   Genes: (A15Y_RS19285 and A15Y_RS19285) or (WP_001544068.1 or A15Y_RS07095)

15. GTP diphosphokinase (GTPDPK), EC 2.7.6.5
   ATP + GTP -> AMP + Guanosine 3-diphosphate 5-triphosphate + H+  (cytosol)
   Genes: A15Y_RS07615 or A15Y_RS03295 or WP_000226815.1

16. 5-Nucleotidase (dTMP) (NTD5_a), EC 3.1.3.35, 3.1.3.5, 3.1.3.89
   H2O + NMN -> phosphate + N-Ribosylnicotinamide  (cytosol)
   Genes: A15Y_RS18960 or A15Y_RS01140

Genes: WP_000985541.1, 1181758.3.612_2_5.peg, 1181758.3.3353_6.peg, A15Y_RS19285, WP_001544068.1, A15Y_RS07095, A15Y_RS17490, 1181758.3.134_17_19.peg, WP_001028083.1, A15Y_RS16870, 1181758.3.1473.peg, A15Y_RS07615, A15Y_RS03295, WP_000226815.1, A15Y_RS18960, A15Y_RS01140, WP_001299673.1, WP_001300387.1, 1181758.3.613_8.peg, 1181758.3.1902_10.peg